A KEGG organism pathway
Organism: Brucella suis bv. 2 PT09143 (Prokaryotes > Bacteria > Alphaproteobacteria > Brucella)
The steps and any description are KEGG's general ones. This genome's genes are matched to them by orthology.

[Genes]
dnaQ (BSPT1_I1885): DNA polymerase III epsilon subunit [K02342; EC 2.7.7.7]
BSPT1_II0577: DNA polymerase III, epsilon chain [K02342; EC 2.7.7.7]
BSPT1_II0958: DNA polymerase III subunit epsilon [K02342; EC 2.7.7.7]
dnaE (BSPT1_I0892): DNA polymerase III alpha subunit [K02337; EC 2.7.7.7]
BSPT1_I0029: DNA polymerase III subunits gamma and tau [K02343; EC 2.7.7.7]
BSPT1_I0721: DNA polymerase III delta prime subunit [K02341; EC 2.7.7.7]
holA (BSPT1_I1871): DNA polymerase III delta subunit [K02340; EC 2.7.7.7]
BSPT1_I1030: DNA polymerase III chi subunit [K02339; EC 2.7.7.7]
dnaN (BSPT1_I2004): DNA polymerase III beta subunit [K02338; EC 2.7.7.7]
dnaB (BSPT1_I1265): Replicative DNA helicase [K02314; EC 5.6.2.3]
dnaG (BSPT1_I1513): DNA primase [K02316; EC 2.7.7.101]
ssb (BSPT1_I0606): Single-stranded DNA-binding protein [K03111]
BSPT1_I1240: Ribonuclease HI [K03469; EC 3.1.26.4]
BSPT1_I1326: Ribonuclease HII [K03470; EC 3.1.26.4]
polA (BSPT1_I0122): DNA polymerase I [K02335; EC 2.7.7.7]
ligA (BSPT1_I1452): DNA ligase [K01972; EC 6.5.1.2]

The pathway described above: DNA replication - Brucella suis bv. 2 PT09143
KEGG pathway bsup03030
Class: Genetic Information Processing > Replication and repair
